bin_148 (David-Lee86/min-com-choc): ADP-L-glycero-beta-D-manno-heptose biosynthesis
Organism: an organism or community that the file does not name
5 reactions and 3 genes.

reaction | equation | compartment | EC | gene rule | PMID
RXN0-4301: D-glycero-D-manno-heptose 7-phosphate aldose-ketose-isomerase | D-sedoheptulose 7-phosphate → D-glycero-D-manno-heptose 7-phosphate | cytosol | - | - | -
RXN0-4341: ATP:D-glycero-beta-D-manno-heptose 7-phosphate 1-phosphotransferase | D-glycero-D-manno-heptose 7-phosphate + ATP → H+ + D-glycero-β-D-manno-heptose 1,7-bisphosphate + ADP | cytosol | - | (bin_148_contig18_234510_235169_-) or (bin_148_contig18_233737_234459_-) | -
RXN0-4361: D-glycero-D-manno-heptose 1,7-bisphosphate phosphatase | D-glycero-β-D-manno-heptose 1,7-bisphosphate + H2O → D-glycero-β-D-manno-heptose 1-phosphate + phosphate | cytosol | - | - | -
RXN0-4342: D-glycero-D-manno-hepose 1-phosphate adenyltransferase | H+ + D-glycero-β-D-manno-heptose 1-phosphate + ATP → ADP-D-glycero-β-D-manno-heptose + diphosphate | cytosol | - | (bin_148_contig18_234510_235169_-) or (bin_148_contig18_233737_234459_-) | -
5.1.3.20-RXN: ADP-D-glycero-D-manno-heptose 6-epimerase | ADP-D-glycero-β-D-manno-heptose → ADP-L-glycero-β-D-manno-heptose | cytosol | - | bin_148_contig8_186501_187481_+ | -